AGORA2 Staphylococcus aureus subsp aureus 132: Propanoate metabolism
Organism: Staphylococcus aureus subsp aureus 132
5 reactions and 6 genes.

reaction | equation | compartment | EC | gene rule | PMID
Acetoacetyl Coenzyme A:Acetate Coa-Transferase | Acetoacetate + ATP + CoA -> Acetoacetyl-CoA + AMP + Diphosphate | cytosol | 6.2.1.16 | (SA132E_RS0101525 or SA132E_RS0103565) and unknown gene | -
2-Oxobutanoate formate lyase | 2-Oxobutanoate + CoA -> Formate + Propanoyl-CoA | cytosol | 2.3.1.54 | SA132E_RS0101470 | -
Phosphate acetyltransferase | phosphate + Propanoyl-CoA -> CoA + Propanoyl phosphate | cytosol | 2.3.1.8 | SA132E_RS0103630 | -
Propionate kinase | ADP + Propanoyl phosphate <-> ATP + Propionate | cytosol | 2.7.2.1 | SA132E_RS0109875 | -
Acetate Coenzyme A Ligase (ADP-Forming) | ATP + CoA + Propionate -> ADP + phosphate + Propanoyl-CoA | cytosol | 6.2.1.13 | SA132E_RS0110000 and unknown gene | -

Genes: SA132E_RS0101525, SA132E_RS0103565, SA132E_RS0110000, SA132E_RS0101470, SA132E_RS0109875, SA132E_RS0103630